Cardiolipin Biosynthesis CL(18:1(9Z)/20:3(11Z,14Z,17Z)/16:1(9Z)/18:4(6Z,9Z,12Z,15Z)) (SMP0215373, PW217066)

Organism: Homo sapiens
Category: Metabolite Pathway / Metabolic

Summary
Cardiolipin (CL) is an important component of the inner mitochondrial membrane where it constitutes about 20% of the total lipid composition. It is essential for the optimal function of numerous enzymes that are involved in mitochondrial energy metabolism (Wikipedia). Cardiolipin biosynthesis occurs mainly in the mitochondria, but there also exists an alternative synthesis route for CDP-diacylglycerol that takes place in the endoplasmic reticulum. This second route may supplement this pathway. All membrane-localized enzymes are coloured dark green in the image. First, dihydroxyacetone phosphate (or glycerone phosphate) from glycolysis is used by the cytosolic enzyme glycerol-3-phosphate dehydrogenase [NAD(+)] to synthesize sn-glycerol 3-phosphate. Second, the mitochondrial outer membrane enzyme glycerol-3-phosphate acyltransferase esterifies an acyl-group to the sn-1 position of sn-glycerol 3-phosphate to form 1-acyl-sn-glycerol 3-phosphate (lysophosphatidic acid or LPA). Third, the enzyme 1-acyl-sn-glycerol-3-phosphate acyltransferase converts LPA into phosphatidic acid (PA or 1,2-diacyl-sn-glycerol 3-phosphate) by esterifying an acyl-group to the sn-2 position of the glycerol backbone. PA is then transferred to the inner mitochondrial membrane to continue cardiolipin synthesis. Fourth, magnesium-dependent phosphatidate cytidylyltransferase catalyzes the conversion of PA into CDP-diacylglycerol. Fifth, CDP-diacylglycerol--glycerol-3-phosphate 3-phosphatidyltransferase synthesizes phosphatidylglycerophosphate (PGP). Sixth, phosphatidylglycerophosphatase and protein-tyrosine phosphatase dephosphorylates PGP to form phosphatidylglycerol (PG). Last, cardiolipin synthase catalyzes the synthesis of cardiolipin by transferring a phosphatidyl group from a second CDP-diacylglycerol to PG. It requires a divalent metal cation cofactor.

Proteins
Glycerol-3-phosphate dehydrogenase [NAD(+)], cytoplasmic (GPD1, P21695); 1-Acyl-sn-glycerol-3-phosphate acyltransferase epsilon (AGPAT5, Q9NUQ2); Phosphatidate cytidylyltransferase 2 (CDS2, O95674); CDP-diacylglycerol--glycerol-3-phosphate 3-phosphatidyltransferase, mitochondrial (PGS1, Q32NB8); Phosphatidylglycerophosphatase and protein-tyrosine phosphatase 1 (PTPMT1, Q8WUK0); Cardiolipin synthase (CRLS1, Q9UJA2); Glycerol-3-phosphate acyltransferase

Genes in the diagram
GPAM

Metabolites
Coenzyme A; Cytidine monophosphate; Cytidine triphosphate; Dihydroxyacetone phosphate; Eicosatrienoyl-CoA; Glycerol 3-phosphate; Hydrogen Ion; LysoPA(18:1(9Z)/0:0); NAD; NADH; Oleoyl-CoA; PG(16:0/16:0); Phosphate; Pyrophosphate; Water

Reactions among these elements
1. Dihydroxyacetone phosphate + NADH => Glycerol 3-phosphate + NAD; catalyst: Glycerol-3-phosphate dehydrogenase [NAD(+)], cytoplasmic (GPD1)
2. Oleoyl-CoA + Glycerol 3-phosphate => Coenzyme A + LysoPA(18:1(9Z)/0:0); catalyst: Glycerol-3-phosphate acyltransferase (GPAM), glycerol-3-phosphate acyltransferase

References
PMID 16678169, PMID 21173190, PMID 22409430, PMID 18238778, PMID 24549054, PMID 7772607, PMID 14702039, PMID 17974005